Path2Models BMID000000141320: Nitrotoluene degradation
Organism: Syntrophobotulus glycolicus (strain DSM 8271 / FlGlyR)
1 reaction and 1 gene.
The model assigns no subsystems; reactions are grouped by the KEGG pathway of their KEGG reaction, so a group may be only a fragment of its pathway. Arrows are two-way because the pipeline did not curate directions.

1. R08034, EC 1.12.7.2, 1.12.99.6, 1.2.7.1, 1.2.7.4, 1.2.99.2, 2.1.1.245
   2,4-Diamino-6-nitrotoluene <-> 2,4-Diamino-6-hydroxylaminotoluene  (intracellular)
   Genes: Sgly_2814
   KEGG R08034